cob(II)yrinate a,c-diamide biosynthesis II (late cobalt incorporation) in an organism or community that the file does not name
Subsystem of NM10 (wtscott31/megasphaera-mjr8396c-gem), a genome-scale metabolic model of an organism or community that the file does not name. It holds 4 reactions and 2 genes.

- 2 S-Adenosyl-L-methionine + UroporphyrinogenIII <=> H+ + 2 S-Adenosyl-homocysteine + Precorrin 2 in the cytosol. S-Adenosyl-L-methionine:uroporphyrin-III C-methyltransferase (EC 2.1.1.107), encoded by APHY01000043_1_38.
- S-Adenosyl-L-methionine + UroporphyrinogenIII <=> H+ + S-Adenosyl-homocysteine + Precorrin 1 in the cytosol. S-adenosyl-L-methionine:uroporphyrinogen-III C-methyltransferase (EC 2.1.1.107), encoded by APHY01000043_1_38.
- S-Adenosyl-L-methionine + Precorrin 1 <=> S-Adenosyl-homocysteine + Precorrin 2 in the cytosol. S-adenosyl-L-methionine:precorrin-1 C-methyltransferase (EC 2.1.1.107), encoded by APHY01000043_1_38.
- 2 H2O + 2 ATP + 2 L-Glutamine + Hydrogenobyrinate => 2 H+ + 2 ADP + 2 Phosphate + 2 L-Glutamate + Hydrogenobyrinate diamide in the cytosol. rxn06887 (EC 6.3.5.9), encoded by APHY01000007_1_6.